AGORA2 Salmonella enterica subsp enterica serovar Enteritidis str CDC 2010K 0899: Pentose phosphate pathway
Organism: Salmonella enterica subsp enterica serovar Enteritidis str CDC 2010K 0899
28 reactions and 30 genes.

1. 5-dehydro-D-gluconate reductase, EC 1.1.1.69
   5-Dehydro-D-gluconate + proton + Nicotinamide adenine dinucleotide phosphate - reduced <=> D-gluconate + Nicotinamide adenine dinucleotide phosphate  (cytosol)
   Genes: SEEE0899_RS36840 or SEEE0899_RS28130

2. gluconokinase, EC 2.7.1.12
   ATP + D-gluconate => 6-Phospho-D-gluconate + ADP + proton  (cytosol)
   Genes: SEEE0899_RS38825 or SEEE0899_RS28120

3. 6-phosphogluconate dehydratase, EC 4.2.1.12
   6-Phospho-D-gluconate => 2-Dehydro-3-deoxy-D-gluconate 6-phosphate + Water  (cytosol)
   Genes: 885385.3.4326_2.peg

4. 2-dehydro-3-deoxy-phosphogluconate aldolase, EC 4.1.2.14
   2-Dehydro-3-deoxy-D-gluconate 6-phosphate => Glyceraldehyde 3-phosphate + Pyruvate  (cytosol)

5. Transaldolase, EC 2.2.1.2
   Glyceraldehyde 3-phosphate + Sedoheptulose 7-phosphate <=> D-Erythrose 4-phosphate + D-Fructose 6-phosphate  (cytosol)
   Genes: 885385.3.1873_41.peg or 885385.3.3943_41.peg

6. Sedoheptulose 1,7-bisphosphate D-glyceraldehyde-3-phosphate-lyase, EC 4.1.2.13
   Sedoheptulose 1,7-bisphosphate <=> Dihydroxyacetone phosphate + D-Erythrose 4-phosphate  (cytosol)
   Genes: SEEE0899_RS41585 or SEEE0899_RS33570

7. Transketolase, EC 2.2.1.1
   D-Erythrose 4-phosphate + D-xylulose 5-phosphate(2-) <=> D-Fructose 6-phosphate + Glyceraldehyde 3-phosphate  (cytosol)
   Genes: 885385.3.3746_42.peg or 885385.3.3942_42.peg or 885385.3.552_43.peg or 885385.3.553_44.peg

8. Transketolase, EC 2.2.1.1
   alpha-D-Ribose 5-phosphate + D-xylulose 5-phosphate(2-) <=> Glyceraldehyde 3-phosphate + Sedoheptulose 7-phosphate  (cytosol)
   Genes: 885385.3.3746_42.peg or 885385.3.3942_42.peg or 885385.3.552_43.peg or 885385.3.553_44.peg

9. ATPSedoheptulose 7-phosphate 1-phosphotransferase, EC 2.7.1.11
   ATP + Sedoheptulose 7-phosphate => ADP + proton + Sedoheptulose 1,7-bisphosphate  (cytosol)
   Genes: SEEE0899_RS25475

10. Phosphogluconate Dehydrogenase, EC 1.1.1.351, 1.1.1.44
   6-Phospho-D-gluconate + Nicotinamide adenine dinucleotide phosphate => Carbon dioxide + Nicotinamide adenine dinucleotide phosphate - reduced + D-ribulose 5-phosphate(2-)  (cytosol)
   Genes: 885385.3.2096_18.peg

11. Ribulose 5-Phosphate 3-Epimerase, EC 5.1.3.1
   D-ribulose 5-phosphate(2-) <=> D-xylulose 5-phosphate(2-)  (cytosol)
   Genes: SEEE0899_RS38540 or SEEE0899_RS25390

12. Ribose-5-Phosphate Isomerase, EC 5.3.1.6
   alpha-D-Ribose 5-phosphate <=> D-ribulose 5-phosphate(2-)  (cytosol)
   Genes: SEEE0899_RS41560

13. Deoxyribokinase, EC 2.7.1.15
   ATP + 2-deoxy-D-ribose => 2-deoxy-D-ribose 5-phosphate(2-) + ADP + proton  (cytosol)
   Genes: SEEE0899_RS39880 or SEEE0899_RS37645

14. Deoxyribose-Phosphate Aldolase, EC 4.1.2.4
   2-deoxy-D-ribose 5-phosphate(2-) => Acetaldehyde + Glyceraldehyde 3-phosphate  (cytosol)

15. 2-Deoxy-D-Ribose 1-Phosphate 1, 5-Phosphomutase Ec:5.4.2.7
   2-Deoxy-D-ribose 1-phosphate <=> 2-deoxy-D-ribose 5-phosphate(2-)  (cytosol)
   Genes: SEEE0899_RS32700

16. glucose 6-phosphate dehydrogenase
   D-Glucose 6-phosphate + Nicotinamide adenine dinucleotide phosphate => 6-phospho-D-glucono-1,5-lactone + proton + Nicotinamide adenine dinucleotide phosphate - reduced  (cytosol)
   Genes: SEEE0899_RS44340

17. 6-Phosphogluconolactonase, EC 3.1.1.31
   6-phospho-D-glucono-1,5-lactone + Water => 6-Phospho-D-gluconate + proton  (cytosol)
   Genes: 885385.3.4747_32.peg

18. Glucose dehydrogenase (ubiquinone-8 as acceptor), periplasmatic
   D-glucose [periplasm] + Water [periplasm] + Ubiquinone-8 [cytosol] => D-gluconate [periplasm] + proton [periplasm] + Ubiquinol-8 [cytosol]

19. beta-D-Glucose:quinone 1-oxoreductase (menaquinone)
   beta D-glucose + Menaquinone 8 <=> Gluconolactone + Menaquinol 8  (cytosol)
   Genes: 885385.3.4658_17.peg or 885385.3.722_17.peg

20. beta-D-Glucose:quinone 1-oxoreductase (ubiquinone), irreversible
   beta D-glucose + Ubiquinone-8 => Gluconolactone + Ubiquinol-8  (cytosol)
   Genes: 885385.3.4658_17.peg or 885385.3.722_17.peg

21. L-idonate 5-dehydrogenase, EC 1.1.1.264
   5-Dehydro-D-gluconate + proton + Nicotinamide adenine dinucleotide - reduced <=> L-Idonate + Nicotinamide adenine dinucleotide  (cytosol)
   Genes: SEEE0899_RS36850 or SEEE0899_RS28125

22. L-indonate 5-dehydrogenase (NADP), EC 1.1.1.264
   5-Dehydro-D-gluconate + proton + Nicotinamide adenine dinucleotide phosphate - reduced => L-Idonate + Nicotinamide adenine dinucleotide phosphate  (cytosol)
   Genes: SEEE0899_RS36850 or SEEE0899_RS28125

23. Phosphopentomutase, EC 5.4.2.-, 5.4.2.2, 5.4.2.7
   alpha-D-Ribose 1-phosphate <=> alpha-D-Ribose 5-phosphate  (cytosol)
   Genes: SEEE0899_RS32700

24. Phosphoribosylpyrophosphate Synthetase, EC 2.7.6.1
   ATP + alpha-D-Ribose 5-phosphate <=> AMP + proton + 5-Phospho-alpha-D-ribose 1-diphosphate  (cytosol)
   Genes: SEEE0899_RS43710

25. Ribokinase, EC 2.7.1.15
   ATP + D-ribose => ADP + proton + alpha-D-Ribose 5-phosphate  (cytosol)
   Genes: SEEE0899_RS39880 or SEEE0899_RS37645

26. D-Ribulokinase, EC 2.7.1.47
   ATP + D-ribulose => ADP + proton + D-ribulose 5-phosphate(2-)  (cytosol)
   Genes: SEEE0899_RS27830

27. L-ribulokinase (L-ribulose), EC 2.7.1.16
   ATP + L-Ribulose => ADP + proton + L-Ribulose 5-phosphate  (cytosol)
   Genes: SEEE0899_RS27830

28. Xylulokinase, EC 2.7.1.17
   ATP + D-xylulose => ADP + proton + D-xylulose 5-phosphate(2-)  (cytosol)
   Genes: SEEE0899_RS39425